Histidine metabolism in Clostridium botulinum Ba4 str. 657
Subsystem of 515621.3 (emmamglass/PATHGENN), a genome-scale metabolic model of Clostridium botulinum Ba4 str. 657. It holds 13 reactions and 17 genes.
The model file names no subsystems; reactions are grouped by the subsystem or pathway that their identifiers have in BiGG, VMH, KEGG or MetaCyc, so a group may be only a fragment of its pathway.
Gene identifiers with a prefix, such as cbi:CLJ_B1673, appear to be sequence matches in KEGG and can belong to other species.

reaction | equation | compartment | EC | gene rule | PMID
Phosphoribosyladenosine Triphosphate:Pyrophosphate Phosphoribosyltransferase | ATP + PRPP → PPi + H+ + Phosphoribosyl-ATP | cytosol | 2.4.2.17 | cbi:CLJ_B1673 or cbi:CLJ_B1672 | -
Phosphoribosyl-Atp Pyrophosphatase | Phosphoribosyl-ATP + H2O → Phosphoribosyl-AMP + PPi + 2 H+ | cytosol | 3.6.1.31 | cld:CLSPO_c16170 or vff:VITFI_CDS0187 | -
1-(5-phospho-D-ribosyl)-AMP 1,6-hydrolase | H2O + Phosphoribosyl-AMP ⇌ phosphoribosylformiminoaicar-phosphate | cytosol | 3.5.4.19 | cbi:CLJ_B1680 or vff:VITFI_CDS0187 | -
1-(5-Phosphoribosyl)-5-[(5-Phosphoribosylamino)Methylideneamino]Imidazole-4-Carboxamide Ketol-Isomerase | phosphoribosylformiminoaicar-phosphate ⇌ phosphoribulosylformimino-AICAR-phosphate | cytosol | 5.3.1.16 | cbi:CLJ_B1677 | -
GLUTAMIDOTRANS-RXN | phosphoribulosylformimino-AICAR-phosphate + L-Glutamine → L-Glutamate + H+ + D-erythro-imidazol-glycerol-phosphate + AICAR | cytosol | 2.4.2.-, 4.1.3.-, 4.3.2.10 | cbi:CLJ_B1676 or cbi:CLJ_B1679 | -
5-Formiminotetrahydrofolate:L-glutamate N-formiminotransferase | 5-Formiminotetrahydrofolate + L-Glutamate ⇌ N-Formimino-L-glutamate + Tetrahydrofolate | cytosol | 2.1.2.5 | ttr:Tter_0694 | -
5-Amino-2-oxopentanoate:2-oxoglutarate aminotransferase | L-Glutamate + imidazole acetol-phosphate ⇌ 2-Oxoglutarate + L-histidinol-phosphate | cytosol | 2.6.1.9 | cbi:CLJ_B1678 | -
HISTIDPHOS-RXN | L-histidinol-phosphate + H2O → L-Histidinol + Phosphate | cytosol | 3.1.3.15 | pcx:LPB68_06940 or cbi:CLJ_B2801 or cpf:CPF_0801 | -
Histidinol dehydrogenase | NAD + L-Histidinol ⇌ NADH + H+ + L-Histidinal | cytosol | 1.1.1.23 | cbi:CLJ_B1674 | -
Histidinal dehydrogenase | L-Histidinal + H2O + NAD ⇌ L-Histidine + NADH + 2 H+ | cytosol | 1.1.1.23 | cbi:CLJ_B1674 | -
D-erythro-1-(Imidazol-4-yl)glycerol 3-phosphate hydro-lyase | D-erythro-imidazol-glycerol-phosphate → imidazole acetol-phosphate + H2O | cytosol | 4.2.1.19 | cbi:CLJ_B1675 | -
N-Methylhistamine:Oxygen Oxidoreductase (Deaminating) (Copper-Containing) | 3-Methylhistamine + H2O + O2 → Methylimidazoleacetaldehyde + NH3 + H2O2 | cytosol | 1.4.3.4 | cbi:CLJ_B1237 | -
Imidazole acetaldehyde:NAD+ oxidoreductase | Imidazole acetaldehyde + H2O + NAD ⇌ 4-Imidazoleacetate + NADH + 2 H+ | cytosol | 1.2.1.3 | cbi:CLJ_B1148 | -

Genes: cbi:CLJ_B1675, cbi:CLJ_B1676, cbi:CLJ_B1679, cld:CLSPO_c16170, vff:VITFI_CDS0187, cbi:CLJ_B1680, pcx:LPB68_06940, cbi:CLJ_B2801, cpf:CPF_0801, cbi:CLJ_B1677, cbi:CLJ_B1673, cbi:CLJ_B1672, cbi:CLJ_B1674, cbi:CLJ_B1237, ttr:Tter_0694, cbi:CLJ_B1148, cbi:CLJ_B1678